combined_model (LewisLabUCSD/celegans_reconciliation): genome-scale metabolic model of an organism or community that the file does not name
File combined_model.mat in the GitHub repository LewisLabUCSD/celegans_reconciliation.

The model has 3878 reactions, 2885 metabolites and 1653 genes. Metabolites by compartment: cytosol 1361, mitochondrion 614, extracellular space 458, nucleus 452.

Subsystems (reactions, genes):
- Transport: 442, 16
- Exchange with the environment: 240, 1
- fatty acid degradation: 135, 45
- Transport Extracellular: 109, 67
- Transport, Mitochondrial: 108, 20
- Exchange: 91, 25
- purine metabolism: 83, 44
- inositol phosphate metabolism: 71, 26
- Purine metabolism: 69, 86
- fatty acid biosynthesis: 68, 10
- Carnitine shuttle: 61, 11
- pyrimidine metabolism: 54, 23
- Pyrimidine metabolism: 53, 44
- val,leu,ile degradation: 52, 36
- N-glycan biosynthesis: 47, 30
- glycerophospholipid metabolism: 45, 40
- Transport Nuclear: 45, 0
- Aminoacyl-tRNA biosynthesis: 41, 36
- Terpenoid backbone biosynthesis: 39, 23
- Fatty acid Elongation, fatty acid degradation: 38, 13
- Glycerophospholipid metabolism: 36, 55
- Fatty acid metabolism: 35, 37
- N-Glycan biosynthesis: 33, 36
- Tryptophan metabolism: 32, 25
- Bacterial digestion: 31, 5
- folate biosynthesis: 31, 12
- Fatty acid elongation: 30, 22
- Miscellaneous: 29, 27
- Cysteine and methionine metabolism: 29, 46
- Peroxisomal fatty acid beta oxidation: 29, 13
- cysteine and methionine metabolism: 29, 30
- Primary bile acid biosynthesis: 28, 34
- Glycolysis / Gluconeogenesis: 27, 45
- Arginine and proline metabolism: 27, 29
- arginine and proline metabolism: 27, 20
- Glycine, serine and threonine metabolism: 26, 26
- Core modifications of N-Glycans: 25, 5
- Inositol phosphate metabolism: 24, 31
- Sphingolipid metabolism: 24, 40
- gly,ser,thr metabolism: 23, 13
- pentose phosphate pathway: 23, 10
- NAD Metabolism: 23, 36
- Alanine, aspartate and glutamate metabolism: 22, 30
- Valine, leucine and isoleucine degradation: 22, 35
- glutathione metabolism: 22, 33
- Glycerolipid metabolism: 21, 38
- sphingolipid metabolism: 20, 28
- ala,asp,glu metabolism: 20, 19
- Ubiquinone and other terpenoid-quinone biosynthesis: 19, 15
- Ether lipid metabolism: 19, 23
- Biomass assembly: 19, 32
- Phosphatidylinositol phosphate metabolism: 19, 14
- Starch and Sucrose Metabolism: 19, 9
- Nicotinate and nicotinamide metabolism: 18, 25
- Mitochondrial fatty acid beta oxidation: 18, 20
- glycolysis and gluconeogenesis: 18, 17
- One carbon pool by folate: 17, 8
- Arachidonic acid metabolism: 17, 25
- ubiquinone-9 biosynthesis: 17, 10
- Tyrosine metabolism: 16, 24
- Fructose and mannose metabolism: 16, 19
- Biosynthesis of unsaturated fatty acids: 16, 26
- Vitamin B6 metabolism: 16, 3
- acyl-CoA conversion: 16, 0
- Citrate cycle (TCA cycle): 15, 29
- Pentose phosphate pathway: 15, 13
- Starch and sucrose metabolism: 15, 21
- purine and pyrimidine metabolism: 15, 2
- lysine degradation: 15, 13
- TCA cycle: 14, 23
- Pentose and glucuronate interconversions: 13, 80
- Retinol metabolism: 13, 84
- Nucleotide interconversion: 13, 8
- sitosterol metabolsim: 13, 1
- tyrosinen metabolism: 13, 13
- Folate biosynthesis: 12, 8
- Glutathione metabolism: 12, 23
- selenocysteine metabolism: 12, 19
- Histone modification: 11, 34
- Propanoate metabolism: 11, 13
- Galactose metabolism: 11, 9
- Amino sugar and nucleotide sugar metabolism: 11, 52
- Iron metabolism: 11, 6
- beta-alanine biosynthesis II: 11, 23
- Sulfur metabolism: 10, 13
- Selenocompound metabolism: 10, 12
- Riboflavin metabolism: 10, 25
- Protein modification by hydroxylation: 10, 4
- amino sugar and nucleotide sugar metabolism, fructose and mannose metabolism: 10, 8
- lysine Metabolism: 10, 2
- molybdenum cofactor biosynthesis: 10, 6
- tryptophan metabolism: 10, 10
- retinol biosynthesis: 10, 7
- Aminosugar Metabolism: 10, 7
- pyrimidine metabolism, purine and pyrimidine metabolism: 10, 6
- Pyruvate metabolism: 9, 6
- Collagen biosynthesis: 9, 20
- Glyoxylate and dicarboxylate metabolism: 9, 6
- galactose degradation: 9, 7
- glycerolipid metabolism: 9, 3
- removal of superoxide radicals: 9, 10
- Oxidative phosphorylation: 8, 98
- Histidine metabolism: 8, 10
- Phenylalanine metabolism: 8, 14
- beta-Alanine metabolism: 8, 9
- Transport,extracellular: 8, 0
- histidine metabolism: 8, 4
- miscellaneous: 8, 8
- Fatty acid Elongation: 8, 6
- Carnitine biosynthesis: 7, 28
- Pantothenate and CoA biosynthesis: 7, 7
- Taurine and hypotaurine metabolism: 7, 8
- Vitamin B12 metabolism: 7, 5
- Cyanoamino acid metabolism: 7, 10
- gamma-glutamyl cycle: 7, 2
- phospholipases: 7, 18
- oxidization of an electron acceptor: 7, 18
- sucrose degradation: 7, 4
- purine and pyrimidine metabolism, pyrimidine metabolism: 7, 3
- purine metabolism, purine and pyrimidine metabolism: 7, 4
- Lysine degradation: 6, 7
- Methane metabolism: 6, 13
- phenylalanine degradation: 6, 7
- glycoaminoglycan-protein linkage region biosynthesis: 6, 10
- N-methyltransferases: 6, 10
- purine and pyrimidine metabolism, purine metabolism: 6, 3
- chitin degradation: 6, 2
- N-Glycan Degradation: 6, 3
- fructose and mannose metabolism: 6, 5
- amino sugar and nucleotide sugar metabolism, galactose degradation, Galactose metabolism: 6, 3
- N-Glycan Biosynthesis: 5, 3
- chondroitin and dermatan biosynthesis: 5, 2
- thymine degradation: 5, 4
- O-glycan synthesis: 5, 8
- coenzyme A biosynthesis: 5, 5
- methylglyoxal degradation I: 5, 1
- purine metabolism, 5-aminoimidazole ribonucleotide biosynthesis: 5, 3
- amino sugar and nucleotide sugar metabolism: 5, 2
- purine metabolism, inosine-5'-phosphate biosynthesis II: 5, 3
- thioredoxin pathway: 5, 4
- glycerol degradation: 5, 7
- Porphyrin and chlorophyll metabolism: 4, 74
- Reactive oxygen species degradation: 4, 10
- Protein modification: 4, 3
- lipoic acid metabolism: 4, 2
- Pentose and Glucuronate Interconversions: 4, 2
- sulfate activation for sulfonation: 4, 3
- branched-chain alpha-keto acid dehydrogenase complex (for 4-methyl-2-oxopentanoate)): 4, 3
- acyl-CoA hydrolysis: 4, 4
- branched-chain alpha-keto acid dehydrogenase complex (for 2-keto-3-methylvalerate): 4, 3
- omega-hydroxylation of caprate and laurate: 4, 3
- tryptophan metabolism, fatty acid degradation: 4, 11
- triphosphate pathway: 4, 2
- fatty acid biosynthesis initiation: 4, 2
- phenylalanine degradation, tyrosinen metabolism: 4, 3
- L-ascorbate biosynthesis: 4, 6
- branched-chain alpha-keto acid dehydrogenase complex (for 2-oxoisovalerate): 4, 3
- TCA cycle, gly,ser,thr metabolism, glyoxylate cycle: 4, 2
- Transport Mitochondrial: 4, 6
- aerobic respiration: 4, 55
- Synthesis and degradation of ketone bodies: 3, 3
- Fatty acid biosynthesis: 3, 3
- Arginine and Proline metabolism: 3, 1
- Ascorbate and aldarate metabolism: 3, 4
- Monomethyl branched chain fatty acid synthesis: 3, 6
- Nitrogen metabolism: 3, 8
- Thiamine metabolism: 3, 2
- Butanoate metabolism (indirect): 3, 3
- Pentose phosphate pathway (indirect): 3, 5
- Degradation of alkylacylglycerolipids: 3, 5
- Molybdenum Cofactor Biosynthesis: 3, 8
- Glycosylphosphatidylinositol(GPI)-anchor biosynthesis: 3, 5
- Needed Glycerolipid metabolsim: 3, 0
- Chondroitin sulfate degradation: 3, 1
- sorbitol degradation I: 3, 2
- beta-alanine betaine biosynthesis: 3, 1
- acetyl-CoA conversions: 3, 2
- Nucleotide interconversion, purine metabolism: 3, 5
- flavin biosynthesis (mammalian): 3, 3
- epoxysqualene biosynthesis: 3, 0
- lysine degradation, tryptophan metabolism, fatty acid degradation: 3, 1
- inositol phosphate metabolism, phospholipases: 3, 5
- Butanoate metabolism: 2, 2
- Streptomycin biosynthesis: 2, 3
- Iron-sulfur cluster biosynthesis: 2, 7
- Metal detoxification: 2, 2
- Phenylalanine metabolism (indirect): 2, 2
- Artificial conversions: 2, 1
- Isoquinoline alkaloid biosynthesis: 2, 7
- Ascaroside biosynthesis: 2, 2
- Steroid hormone biosynthesis: 2, 72
- Selenocompound metabolism (indirect): 2, 1
- ala,asp,glu metabolism, tyrosine biosynthesis: 2, 3
- gly,ser,thr metabolism, folate biosynthesis: 2, 1
- protein-amino acid pathway: 2, 1
- PRPP biosynthesis: 2, 1
- lysine Metabolism, lysine degradation: 2, 0
- Arahidonic acid metabolism: 2, 1
- tryptophan metabolism, lysine Metabolism: 2, 3
- arginine and proline metabolism, ala,asp,glu metabolism: 2, 1
- glyoxylate cycle: 2, 1
- TCA cycle, ala,asp,glu metabolism, glyoxylate cycle, glycolysis and gluconeogenesis: 2, 2
- gly,ser,thr metabolism, ala,asp,glu metabolism: 2, 2
- amino sugar and nucleotide sugar metabolism, glycolysis and gluconeogenesis, fructose and mannose metabolism: 2, 1
- branched-chain alpha-keto acid dehydrogenase complex (for 2-keto-3-methylvalerate), branched-chain alpha-keto acid 
                        dehydrogenase complex (for 4-methyl-2-oxopentanoate)), branched-chain alpha-keto acid dehydrogenase complex (for 2-oxoisovalerate): 2, 1
- pyrimidine metabolism, purine metabolism: 2, 2
- sulfite oxidation: 2, 1
- trehalose degradation: 2, 5
- glycerolipid metabolism, glycerol degradation: 2, 1
- val,leu,ile degradation, Terpenoid backbone biosynthesis: 2, 1
- acyl carrier protein metabolism: 2, 2
- acetoacetate degradation (to acetyl CoA): 2, 1
- amino sugar and nucleotide sugar metabolism, glycolysis and gluconeogenesis: 2, 2
- pyrimidine metabolism, purine metabolism, PRPP biosynthesis: 2, 2
- fatty acid biosynthesis, fatty acid degradation: 2, 10
- N-acetylglucosamine degradation II: 2, 1
- ala,asp,glu metabolism, gly,ser,thr metabolism: 2, 5
- N-acetylglucosamine degradation II, N-acetylglucosamine degradation I: 2, 2
- octopamine biosynthesis: 2, 2
- lysine degradation, fatty acid degradation, val,leu,ile degradation, acetoacetate degradation (to acetyl CoA), Terpenoid 
                        backbone biosynthesis: 2, 3
- folate biosynthesis, cysteine and methionine metabolism: 2, 1
- amino sugar and nucleotide sugar metabolism, glycolysis and gluconeogenesis, trehalose degradation: 2, 1
- Alanine and aspartate metabolism: 2, 1
- required reactions: 2, 0
- TCA cycle, glyoxylate cycle: 2, 1
- gly,ser,thr metabolism, glyoxylate cycle: 2, 1
- superpathway of glycolysis,pyruvate dehydrogenase,TCA,and glyoxylate bypass, oxidative ethanol degradation: 2, 2
- mitochondrial L-carnitine shuttle pathway: 2, 2
- Reactions with no subsystem: 2, 1
- Maintenance: 1, 1
- Fatty acid metabolism (indirect): 1, 1
- Pyrimidine metabolism (indirect): 1, 1
- Glycerolipid metabolism (indirect): 1, 20
- Tyrosine metabolism (indirect): 1, 1
- Melanin biosynthesis: 1, 1
- Glycolysis / Gluconeogenesis (indirect): 1, 1
- Demand reactions: 1, 1
- molybdenum cofactor biosynthesis, ala,asp,glu metabolism: 1, 1
- amino sugar and nucleotide sugar metabolism, Starch and Sucrose Metabolism, L-ascorbate biosynthesis: 1, 1
- Galactose 
                        metabolism: 1, 1
- superpathway of glycolysis,pyruvate dehydrogenase,TCA,and glyoxylate bypass, acetyl-CoA conversions, oxidative ethanol 
                        degradation: 1, 1
- vitamin B12: 1, 1
- folate biosynthesis, gly,ser,thr metabolism: 1, 4
- gamma-glutamyl cycle, glutathione metabolism: 1, 0
- ATP biosynthesis: 1, 1
- amino sugar and nucleotide sugar metabolism, galactose degradation, glycolysis and gluconeogenesis, Starch and Sucrose 
                        Metabolism: 1, 1
- glycerolipid metabolism, glycerophospholipid metabolism: 1, 2
- arsenate detoxification (glutaredoxin): 1, 0
- folate biosynthesis, ala,asp,glu metabolism: 1, 1
- selenocysteine metabolism, cysteine and methionine metabolism: 1, 1
- superpathway of glycolysis,pyruvate dehydrogenase,TCA,and glyoxylate bypass: 1, 5
- Kreatan sulfate degradation: 1, 1
- pyruvate fermentation to lactate: 1, 1
- cobinamide metabolism: 1, 1
- flavoprotein pathway: 1, 1
- ferrocytochrome pathway: 1, 0
- Thiamin metabolism: 1, 1
- glycolysis and gluconeogenesis, sucrose degradation: 1, 1
- superpathway of glycolysis,pyruvate dehydrogenase,TCA,and glyoxylate bypass, oxidative ethanol degradation, ethanol 
                        degradation: 1, 3
- N-methyltransferases, glycerophospholipid metabolism: 1, 1
- pyrimidine metabolism, purine metabolism, ethanol degradation: 1, 0
- Terpenoid backbone biosynthesis, ubiquinone-9 biosynthesis: 1, 1
- Heparan sulfate degradation: 1, 1
- fatty acid activation: 1, 0
- N-glycan biosynthesis, Core modifications of N-Glycans: 1, 1
- Pentose and Glucuronate Interconversions, L-ascorbate biosynthesis: 1, 0
- amino sugar and nucleotide sugar metabolism, L-ascorbate biosynthesis: 1, 1
- Galactose metabolism, Starch and Sucrose 
                        Metabolism: 1, 1
- Oxidative Phosphorylation: 1, 13
- Transport, mitochondrial: 1, 0
- uridine-5'-phosphate biosynthesis: 1, 1
- glycerol degradation I: 1, 3
- glycerol-3-phosphate shuttle, glycerol degradation IV: 1, 3
- Fatty acid oxidation: 1, 2
- Transport Mitochondrion: 1, 0
- Lysine Metabolism: 1, 1
- Transport,: 1, 8
- Transport, extracellular: 1, 0

Biomass reaction Assembly of minor components of biomass: Ferrocytochrome C [mitochondrion] + S-Farnesyl protein [cytosol] + S-geranylgeranyl protein [cytosol] + Protein C-terminal S-farnesyl-L-cysteine [cytosol] + 4 Peptide [cytosol] + Protein C-terminal S-geranylgeranyl-L-cysteine [cytosol] + Protein C-terminal S-farnesyl-L-cysteine methyl ester [cytosol] + Protein C-terminal S-geranylgeranyl-L-cysteine methyl ester [cytosol] + Hemeprotein [cytosol] + Iron-sulfur cluster protein [mitochondrion] => 6 Protein-cysteine [cytosol] + Apo cytochrome C [mitochondrion] + Apohemeprotein [cytosol] + apo iron-sulfur cluster protein [mitochondrion] + Minor components of biomass [cytosol]

Biomass reaction Assembly of body biomass (with storage): 0.117468 triacylglycerol [cytosol] + 0.230149 Glycogen C6H10O5 [cytosol] + 0.029368 Trehalose [cytosol] + 0.207025 Collagen [cytosol] + 1.15265 Mitochondrial protein [mitochondrion] + 4.02871 Non-mitochondrial protein [cytosol] + 0.188823 RNA (biomass) [cytosol] + 0.130046 Phospholipids [cytosol] + 0.058654 Glycan pool [cytosol] + 1e-05 Minor components of biomass [cytosol] => Body Biomass [cytosol]